Gut microbiome atlas model msp_1191c: Pyruvate metabolism
Organism: Atopobium parvulum (metagenomic species pangenome msp_1191c)
10 reactions.
The model file names no subsystems; reactions are grouped by the subsystem or pathway that their identifiers have in BiGG, VMH, KEGG or MetaCyc, so a group may be only a fragment of its pathway.

- PPi + AMP + Phosphoenolpyruvate → ATP + Phosphate + Pyruvate + H+ in the cytosol. ATP:pyruvate,orthophosphate phosphotransferase (EC 2.7.9.1), no gene assigned.
- CoA + Pyruvate → Acetyl-CoA + Formate in the cytosol. Acetyl-CoA:formate C-acetyltransferase (EC 2.3.1.54), no gene assigned.
- NAD + L-Malate ⇌ NADH + CO2 + Pyruvate in the cytosol. (S)-Malate:NADP+ oxidoreductase(oxaloacetate-decarboxylating) (EC 1.1.1.38, 1.1.1.39, 1.1.1.40, 4.1.1.3), no gene assigned.
- NADP + L-Malate ⇌ NADPH + CO2 + Pyruvate in the cytosol. (S)-Malate:NADP+ oxidoreductase(oxaloacetate-decarboxylating) (EC 1.1.1.38, 1.1.1.39, 1.1.1.40, 4.1.1.3), no gene assigned.
- NADH + Pyruvate + H+ → NAD + D-Lactate in the cytosol. (R)-Lactate:NAD+ oxidoreductase (EC 1.1.1.28), no gene assigned.
- H2O + CO2 + Phosphoenolpyruvate → Phosphate + Oxaloacetate + 2 H+ in the cytosol. Orthophosphate:oxaloacetate carboxyl-lyase (phosphorylating) (EC 4.1.1.31), no gene assigned.
- Oxaloacetate + H+ → CO2 + Pyruvate in the cytosol. Oxaloacetate carboxy-lyase (EC 4.1.1.3), no gene assigned.
- H2O + (R)-S-Lactoylglutathione → GSH + H+ + D-Lactate in the cytosol. S-(2-Hydroxyacyl)glutathione hydrolase (EC 3.1.2.6), no gene assigned.
- Phosphoenolpyruvate + NDP → Pyruvate + NTP in the cytosol. NTP:pyruvate O2-phosphotransferase (EC 2.7.1.40), no gene assigned.
- (R)-S-Lactoylglutathione → GSH + 2-Oxopropanal in the cytosol. (R)-S-Lactoylglutathione methylglyoxal-lyase (isomerizing) (EC 4.4.1.5), no gene assigned.